One subsystem of Brevundimonas-naejangsanensis (paromita98/RECONSTRUCTION-OF-GENOME-SCALE-METABOLIC-MODEL), a genome-scale metabolic model of Brevundimonas naejangsanensis: 4 reactions and 2 genes.

reaction | equation | compartment | EC | gene rule | PMID
ATP:L-aspartate 4-phosphotransferase | ATP + L-Aspartate <=> ADP + 4-Phospho-L-aspartate | cytosol | 2.7.2.4 | NZ_CP032707_1_1371172_1372407 | -
L-Aspartate-4-semialdehyde:NADP+ oxidoreductase (phosphorylating) | Phosphate + NADP + L-Aspartate4-semialdehyde <=> H+ + NADPH + 4-Phospho-L-aspartate | cytosol | 1.2.1.11 | NZ_CP032707_1_1043961_1042936 | -
L-Homoserine:NAD+ oxidoreductase | H+ + NADH + L-Aspartate4-semialdehyde => NAD + L-Homoserine | cytosol | 1.1.1.3 | - | -
L-Homoserine:NADP+ oxidoreductase | H+ + NADPH + L-Aspartate4-semialdehyde => NADP + L-Homoserine | cytosol | 1.1.1.3 | - | -

Genes: NZ_CP032707_1_1371172_1372407, NZ_CP032707_1_1043961_1042936

Subsystem: L-homoserine biosynthesis